Gut microbiome atlas model msp_0169: Glycine, serine and threonine metabolism
Organism: Roseburia sp. CAG:197 (metagenomic species pangenome msp_0169)
21 reactions.
The model file names no subsystems; reactions are grouped by the subsystem or pathway that their identifiers have in BiGG, VMH, KEGG or MetaCyc, so a group may be only a fragment of its pathway.

1. ATP:L-aspartate 4-phosphotransferase, EC 2.7.2.4
   ATP + L-Aspartate + H+ ⇌ ADP + 4-Phospho-L-aspartate  (cytosol)

2. L-Aspartate-4-semialdehyde:NADP+ oxidoreductase (phosphorylating), EC 1.2.1.11
   NADP + Phosphate + L-Aspartate4-semialdehyde ⇌ NADPH + 4-Phospho-L-aspartate  (cytosol)

3. L-O-Phosphoserine phosphohydrolase, EC 3.1.3.3
   H2O + phosphoserine → Phosphate + L-Serine + H+  (cytosol)

4. L-serine ammonia-lyase, EC 4.2.1.13, 4.3.1.15, 4.3.1.17, 4.3.1.19
   L-Serine → NH3 + Pyruvate  (cytosol)

5. L-Serine:pyruvate aminotransferase, EC 2.6.1.51
   Pyruvate + L-Serine ⇌ L-Alanine + Hydroxypyruvate  (cytosol)

6. L-Serine:glyoxylate aminotransferase, EC 2.6.1.45
   Glyoxalate + L-Serine ⇌ Glycine + Hydroxypyruvate  (cytosol)

7. Glycine:2-oxoglutarate aminotransferase, EC 2.6.1.4
   2-Oxoglutarate + Glycine ⇌ L-Glutamate + Glyoxalate  (cytosol)

8. 3-Phosphoserine:2-oxoglutarate aminotransferase, EC 2.6.1.52
   2-Oxoglutarate + phosphoserine ⇌ L-Glutamate + 3-Phosphonooxypyruvate  (cytosol)

9. L-2,4-diaminobutyrate:2-oxoglutarate 4-aminotransferase, EC 2.6.1.76
   L-Glutamate + L-Aspartate4-semialdehyde ⇌ 2-Oxoglutarate + L-2,4-Diaminobutyrate  (cytosol)

10. L-2,4-diaminobutanoate carboxy-lyase, EC 4.1.1.86
   H+ + L-2,4-Diaminobutyrate → CO2 + 1,3-Propanediamine  (cytosol)

11. 3-Phospho-D-glycerate:NAD+ 2-oxidoreductase, EC 1.1.1.95
   NADH + H+ + 3-Phosphonooxypyruvate → NAD + 3-Phosphoglycerate  (cytosol)

12. L-Threonine acetaldehyde-lyase, EC 4.1.2.5
   Glycine + Acetaldehyde → L-Threonine  (cytosol)

13. L-threonine ammonia-lyase, EC 4.3.1.19
   L-Threonine → NH3 + 2-Oxobutyrate  (cytosol)

14. L-Cystathionine Lysteine-lyase (deaminating), EC 4.4.1.1
   H2O + Cystathionine ⇌ NH3 + L-Cysteine + 2-Oxobutyrate  (cytosol)

15. 5,10-Methylenetetrahydrofolate:glycine hydroxymethyltransferase, EC 2.1.2.1
   H2O + Glycine + 5-10-Methylenetetrahydrofolate ⇌ L-Serine + Tetrahydrofolate  (cytosol)

16. L-Serine hydro-lyase (adding indoleglycerol-phosphate), EC 4.2.1.20
   L-Serine + Indoleglycerol phosphate → H2O + L-Tryptophan + Glyceraldehyde3-phosphate  (cytosol)

17. CDPdiacylglycerol:L-serine 3-O-phosphatidyltransferase, EC 2.7.8.8
   L-Serine + CDP-diacylglycerol → CMP + H+ + ps_BS  (cytosol)

18. L-Threonine:NAD+ oxidoreductase, EC 1.1.1.103
   NADH + H+ + L-2-Amino-acetoacetate → NAD + L-Threonine  (cytosol)

19. ATP:L-homoserine O-phosphotransferase, EC 2.7.1.39
   ATP + L-Homoserine → ADP + O-Phospho-L-homoserine  (cytosol)

20. O-Phospho-L-homoserine phospho-lyase (adding water), EC 4.2.3.1, 4.2.99.2
   H2O + O-Phospho-L-homoserine → Phosphate + H+ + L-Threonine  (cytosol)

21. L-Allothreonine acetaldehyde-lyase, EC 4.1.2.5
   L-Allothreonine → Glycine + Acetaldehyde  (cytosol)